Cardiolipin Biosynthesis CL(a-13:0/i-18:0/i-19:0/i-22:0)[rac] (SMP0460706)

Organism: Homo sapiens
Category: Metabolite Pathway / Metabolic

Summary
Cardiolipin (CL) is an important component of the inner mitochondrial membrane where it constitutes about 20% of the total lipid composition. It is essential for the optimal function of numerous enzymes that are involved in mitochondrial energy metabolism (Wikipedia). Cardiolipin biosynthesis occurs mainly in the mitochondria, but there also exists an alternative synthesis route for CDP-diacylglycerol that takes place in the endoplasmic reticulum. This second route may supplement this pathway. All membrane-localized enzymes are coloured dark green in the image. First, dihydroxyacetone phosphate (or glycerone phosphate) from glycolysis is used by the cytosolic enzyme glycerol-3-phosphate dehydrogenase [NAD(+)] to synthesize sn-glycerol 3-phosphate. Second, the mitochondrial outer membrane enzyme glycerol-3-phosphate acyltransferase esterifies an acyl-group to the sn-1 position of sn-glycerol 3-phosphate to form 1-acyl-sn-glycerol 3-phosphate (lysophosphatidic acid or LPA). Third, the enzyme 1-acyl-sn-glycerol-3-phosphate acyltransferase converts LPA into phosphatidic acid (PA or 1,2-diacyl-sn-glycerol 3-phosphate) by esterifying an acyl-group to the sn-2 position of the glycerol backbone. PA is then transferred to the inner mitochondrial membrane to continue cardiolipin synthesis. Fourth, magnesium-dependent phosphatidate cytidylyltransferase catalyzes the conversion of PA into CDP-diacylglycerol. Fifth, CDP-diacylglycerol--glycerol-3-phosphate 3-phosphatidyltransferase synthesizes phosphatidylglycerophosphate (PGP). Sixth, phosphatidylglycerophosphatase and protein-tyrosine phosphatase dephosphorylates PGP to form phosphatidylglycerol (PG). Last, cardiolipin synthase catalyzes the synthesis of cardiolipin by transferring a phosphatidyl group from a second CDP-diacylglycerol to PG. It requires a divalent metal cation cofactor.

Reactions among these elements
1. Dihydroxyacetone phosphate + NADH => Glycerol 3-phosphate + NAD; catalysed by Glycerol-3-phosphate dehydrogenase [NAD(+)], cytoplasmic (GPD1)
2. Anteisotridecanoyl-CoA + Glycerol 3-phosphate => Coenzyme A + LysoPA(a-13:0/0:0); catalysed by Glycerol-3-phosphate acyltransferase (GPAM)
3. LysoPA(a-13:0/0:0) + Isooctadecanoyl-CoA => PA(a-13:0/i-18:0) + Coenzyme A; catalysed by 1-Acyl-sn-glycerol-3-phosphate acyltransferase epsilon (AGPAT5)
4. Cytidine triphosphate + PA(a-13:0/i-18:0) => Pyrophosphate + CDP-DG(a-13:0/i-18:0); catalysed by Phosphatidate cytidylyltransferase 2 (CDS2)
5. CDP-DG(a-13:0/i-18:0) + Glycerol 3-phosphate => PGP(a-13:0/i-18:0) + Cytidine monophosphate; catalysed by CDP-diacylglycerol--glycerol-3-phosphate 3-phosphatidyltransferase, mitochondrial (PGS1)

Proteins
Glycerol-3-phosphate dehydrogenase [NAD(+)], cytoplasmic (GPD1, P21695); 1-Acyl-sn-glycerol-3-phosphate acyltransferase epsilon (AGPAT5, Q9NUQ2); Phosphatidate cytidylyltransferase 2 (CDS2, O95674); CDP-diacylglycerol--glycerol-3-phosphate 3-phosphatidyltransferase, mitochondrial (PGS1, Q32NB8); Phosphatidylglycerophosphatase and protein-tyrosine phosphatase 1 (PTPMT1, Q8WUK0); Cardiolipin synthase (CRLS1, Q9UJA2); Glycerol-3-phosphate acyltransferase

Genes in the diagram
GPAM

Metabolites
Anteisotridecanoyl-CoA; CDP-DG(a-13:0/i-18:0); CDP-DG(i-19:0/i-22:0); Coenzyme A; Cytidine monophosphate; Cytidine triphosphate; Dihydroxyacetone phosphate; Glycerol 3-phosphate; Hydrogen Ion; Isooctadecanoyl-CoA; LysoPA(a-13:0/0:0); NAD; NADH; PA(a-13:0/i-18:0); PG(16:0/16:0); PGP(a-13:0/i-18:0); Phosphate; Pyrophosphate; Water

References
PMID 16678169, PMID 21173190, PMID 22409430, PMID 16460752, PMID 24549054, PMID 7772607, PMID 14702039, PMID 17974005